One subsystem of Model Exported from COBRA Toolbox (hongzhonglu/yeast_GEM_multi_omics_analysis), a genome-scale metabolic model of Saccharomyces cerevisiae S288C: 4 reactions and 1 gene.

- 4-hydroxybenzoyl-CoA + H2O → 4-hydroxybenzoate + coenzyme A + H+ in the cytoplasm. 4-hydroxybenzoate formation, no gene assigned.
- geranylgeranyl diphosphate + isopentenyl diphosphate → diphosphate + pentaprenyl diphosphate in the cytoplasm. geranylgeranyltranstransferase, no gene assigned.
- chorismate → 4-hydroxybenzoate + pyruvate in the cytoplasm. chorismate pyruvate lyase, no gene assigned.
- H+ + NADPH + 2 quinone ⇌ NADP(+) + 2 1,4-benzosemiquinone in the cytoplasm. NADPH2:quinone oxidoreductase, encoded by ZTA1. added after new annotation (PR #142)

Subsystem: Ubiquinone and other terpenoid-quinone biosynthesis